Achromobacter xylosoxidans GCA_003503255.1 (cristalzucsd/Achromobacter_xylosoxidans): Lipopolysaccharide Biosynthesis / Recycling
Organism: Achromobacter xylosoxidans
40 reactions and 31 genes.
The model file names no subsystems; reactions are grouped by the subsystem or pathway that their identifiers have in BiGG, VMH, KEGG or MetaCyc, so a group may be only a fragment of its pathway.

1. Glucosyltransferase I (LPS core synthesis) (GLCTR1)
   Inner core oligosaccharide lipid A (E coli) + UDPglucose => H+ + Glucosyl-inner core oligosaccharide lipid A + UDP  (cytoplasm)
   Genes: G_RPJ92285__46__1 [RPJ92285.1]

2. Glucosyltransferase III (LPS core synthesis) (GLCTR3)
   Glucosyl-galactosyl-glucosyl-inner core oligosaccharide lipid A + UDPglucose => H+ + Glucosyl-glucosyl-galactosyl-glucosyl-inner core oligosaccharide lipid A + UDP  (cytoplasm)
   Genes: G_RPJ92287__46__1 [RPJ92287.1]

3. Enterobacterial common antigen transferase (flippase, cytoplasm to periplasm) (ECAtpp)
   Undecaprenyl-diphospho N-acetylglucosamine-N-acetylmannosaminuronate-N-acetamido-4,6-dideoxy-D-galactose [cytoplasm] => Undecaprenyl-diphospho N-acetylglucosamine-N-acetylmannosaminuronate-N-acetamido-4,6-dideoxy-D-galactose [periplasm]
   Genes: G_RPJ90328__46__1 [RPJ90328.1]

4. Core oligosaccharide lipid A transport via ABC system (periplasm) (COLIPAabcpp)
   ATP [cytoplasm] + H2O [cytoplasm] + Core oligosaccharide lipid A [cytoplasm] => H+ [cytoplasm] + ADP [cytoplasm] + Phosphate [cytoplasm] + Core oligosaccharide lipid A [periplasm]
   Genes: G_RPJ92294__46__1 [RPJ92294.1]

5. Core oligosaccharide lipid A transport via ABC system (periplasm to extracellular) (COLIPAabctex)
   ATP [cytoplasm] + Core oligosaccharide lipid A [periplasm] + H2O [cytoplasm] => H+ [cytoplasm] + ADP [cytoplasm] + Phosphate [cytoplasm] + Core oligosaccharide lipid A [extracellular]
   Genes: (G_RPJ88223__46__1 [RPJ88223.1] or G_RPJ88223__46__1 [RPJ88223.1]) and G_RPJ89642__46__1 [RPJ89642.1] and G_RPJ89641__46__1 [RPJ89641.1] and G_RPJ92827__46__1 [RPJ92827.1] and G_RPJ87842__46__1 [RPJ87842.1] and G_RPJ89640__46__1 [RPJ89640.1] and G_RPJ91547__46__1 [RPJ91547.1]

6. Core oligosaccharide lipid A:hexadecanoate transferase (n-C16:0) (extracellular membrane) (LIPAHT2ex)
   H+ + Core oligosaccharide lipid A + Hexadecanoate (n-C16:0) => Hepta-acylated core oligosaccharide lipid A (E. coli) + H2O  (extracellular)
   Genes: G_RPJ91480__46__1 [RPJ91480.1]

7. KDO(2)-lipid IV A transport via ABC system (periplasm to extracellular) (K2L4Aabctex)
   ATP [cytoplasm] + KDO(2)-lipid IV(A) [periplasm] + H2O [cytoplasm] => H+ [cytoplasm] + ADP [cytoplasm] + Phosphate [cytoplasm] + KDO(2)-lipid IV(A) [extracellular]
   Genes: G_RPJ89642__46__1 [RPJ89642.1]

8. Arabinose modified core oligosaccharide lipid A transport via ABC system (periplasm to extracellular) (ACOLIPAabctex)
   ATP [cytoplasm] + 4-Amino-4-deoxy-L-arabinose modified core oligosaccharide lipid A [periplasm] + H2O [cytoplasm] => H+ [cytoplasm] + ADP [cytoplasm] + Phosphate [cytoplasm] + 4-Amino-4-deoxy-L-arabinose modified core oligosaccharide lipid A [extracellular]
   Genes: G_RPJ89642__46__1 [RPJ89642.1]

9. Enterobacterial common antigen (x4) core oligosaccharide lipid A transport via ABC system (periplasm to extracellular) (ECA4COLIPAabctex)
   ATP [cytoplasm] + (enterobacterial common antigen)x4 core oligosaccharide lipid A [periplasm] + H2O [cytoplasm] => H+ [cytoplasm] + ADP [cytoplasm] + Phosphate [cytoplasm] + (enterobacterial common antigen)x4 core oligosaccharide lipid A [extracellular]
   Genes: G_RPJ90092__46__1 [RPJ90092.1]

10. Core oligosaccharide lipid A diphosphate transport via ABC system (periplasm to extracellular) (COLIPAPabctex)
   Core oligosaccharide lipid A diphosphate [periplasm] + ATP [cytoplasm] + H2O [cytoplasm] => H+ [cytoplasm] + ADP [cytoplasm] + Phosphate [cytoplasm] + Core oligosaccharide lipid A diphosphate [extracellular]
   Genes: G_RPJ89642__46__1 [RPJ89642.1]

11. Sedoheptulose 7-phosphate isomerase (S7PI), EC 5.3.1.28
   Sedoheptulose 7-phosphate => D-Glycero-D-manno-heptose 7-phosphate  (cytoplasm)
   Genes: G_RPJ90258__46__1 [RPJ90258.1]

12. D-glycero-D-manno-heptose 7-phosphate kinase (GMHEPK)
   ATP + D-Glycero-D-manno-heptose 7-phosphate => H+ + ADP + D-Glycero-D-manno-heptose 1,7-bisphosphate  (cytoplasm)
   Genes: G_RPJ89933__46__1 [RPJ89933.1]

13. D-glycero-D-manno-heptose 1,7-bisphosphate phosphatase (GMHEPPA)
   H2O + D-Glycero-D-manno-heptose 1,7-bisphosphate => Phosphate + D-Glycero-D-manno-heptose 1-phosphate  (cytoplasm)
   Genes: G_RPJ92034__46__1 [RPJ92034.1]

14. D-glycero-D-manno-hepose 1-phosphate adenyltransferase (GMHEPAT), EC 2.7.7.70
   H+ + ATP + D-Glycero-D-manno-heptose 1-phosphate => Diphosphate + ADP-D-glycero-D-manno-heptose  (cytoplasm)
   Genes: G_RPJ89482__46__1 [RPJ89482.1] or G_RPJ89933__46__1 [RPJ89933.1]

15. ADP-D-glycero-D-manno-heptose epimerase (AGMHE), EC 5.1.3.20
   ADP-D-glycero-D-manno-heptose => ADP-L-glycero-D-manno-heptose  (cytoplasm)
   Genes: G_RPJ89932__46__1 [RPJ89932.1]

16. Heptosyltransferase I (LPS core synthesis) (HEPT1), EC 2.4
   ADP-L-glycero-D-manno-heptose + KDO(2)-lipid (A) => H+ + Heptosyl-kdo2-lipidA + ADP  (cytoplasm)
   Genes: G_RPJ89744__46__1 [RPJ89744.1]

17. Heptosyltransferase III (LPS core synthesis) (HEPT3)
   ADP-L-glycero-D-manno-heptose + Phospho-heptosyl-heptosyl-kdo2-lipidA => Heptosyl-phospho-heptosyl-heptosyl-kdo2-lipidA + H+ + ADP  (cytoplasm)
   Genes: G_RPJ89744__46__1 [RPJ89744.1]

18. Undecaprenyl phosphate-L-Ara4FN transferase (UPLA4FNT)
   Uridine 5''-diphospho-{beta}-4-deoxy-4-formamido-L-arabinose + Undecaprenyl phosphate => Undecaprenyl phosphate-4-amino-4-formyl-L-arabinose + UDP  (cytoplasm)
   Genes: G_RPJ91621__46__1 [RPJ91621.1]

19. Phosphoethanolamine lipid A transport via ABC system (periplasm to extracellular) (ENLIPAabctex)
   ATP [cytoplasm] + Phosphoethanolamine KDO(2)-lipid (A) [periplasm] + H2O [cytoplasm] => H+ [cytoplasm] + ADP [cytoplasm] + Phosphate [cytoplasm] + Phosphoethanolamine KDO(2)-lipid (A) [extracellular]
   Genes: G_RPJ91297__46__1 [RPJ91297.1]

20. O16 antigen (x4) core oligosaccharide lipid A transport via ABC system (periplasm to extracellular) (O16A4COLIPAabctex)
   ATP [cytoplasm] + H2O [cytoplasm] + (O16 antigen)x4 core oligosaccharide lipid A [periplasm] => H+ [cytoplasm] + (O16 antigen)x4 core oligosaccharide lipid A [extracellular] + ADP [cytoplasm] + Phosphate [cytoplasm]
   Genes: (G_RPJ88223__46__1 [RPJ88223.1] or G_RPJ88223__46__1 [RPJ88223.1]) and G_RPJ89642__46__1 [RPJ89642.1] and G_RPJ89641__46__1 [RPJ89641.1] and G_RPJ92827__46__1 [RPJ92827.1] and G_RPJ87842__46__1 [RPJ87842.1] and G_RPJ89640__46__1 [RPJ89640.1] and G_RPJ91547__46__1 [RPJ91547.1]

21. 3-deoxy -D-manno-octulosonic -acid 8-phosphate synthase (KDOPS), EC 2.5.1.55
   Phosphoenolpyruvate + H2O + D-Arabinose 5-phosphate => Phosphate + 3-Deoxy-D-manno-octulosonate 8-phosphate  (cytoplasm)
   Genes: G_RPJ91429__46__1 [RPJ91429.1]

22. 3-deoxy-manno-octulosonate-8-phosphatase (KDOPP), EC 3.1.3.45
   H2O + 3-Deoxy-D-manno-octulosonate 8-phosphate => Phosphate + 3-Deoxy-D-manno-2-octulosonate  (cytoplasm)
   Genes: G_RPJ89639__46__1 [RPJ89639.1]

23. 3-deoxy-manno-octulosonate cytidylyltransferase (KDOCT2), EC 2.7.7.38
   CTP + 3-Deoxy-D-manno-2-octulosonate => Diphosphate + CMP-3-deoxy-D-manno-octulosonate  (cytoplasm)
   Genes: G_RPJ91075__46__1 [RPJ91075.1]

24. 3-deoxy-D-manno-octulosonic acid transferase (MOAT), EC 2.4.99.12
   CMP-3-deoxy-D-manno-octulosonate + 2,3,2'3'-Tetrakis(beta-hydroxymyristoyl)-D-glucosaminyl-1,6-beta-D-glucosamine 1,4'-bisphosphate => H+ + CMP + KDO-lipid IV(A)  (cytoplasm)

25. 3-deoxy-D-manno-octulosonic acid transferase (MOAT2), EC 2.4.99.13
   CMP-3-deoxy-D-manno-octulosonate + KDO-lipid IV(A) => H+ + CMP + KDO(2)-lipid IV(A)  (cytoplasm)

26. Endotoxin Synthesis (lauroyl transferase) (EDTXS1), EC 2.3.1.241
   Dodecanoyl-ACP (n-C12:0ACP) + KDO(2)-lipid IV(A) => KDO(2)-lipid IV(A) with laurate + Acyl carrier protein  (cytoplasm)
   Genes: G_RPJ89770__46__1 [RPJ89770.1] or G_RPJ89770__46__1 [RPJ89770.1]

27. UDP-N-acetylglucosamine acyltransferase (UAGAAT), EC 2.3.1.129
   UDP-N-acetyl-D-glucosamine + (R)-3-Hydroxytetradecanoyl-[acyl-carrier protein] <=> UDP-3-O-(3-hydroxytetradecanoyl)-N-acetylglucosamine + Acyl carrier protein  (cytoplasm)

28. UDP-3-O-acetylglucosamine deacetylase (UHGADA), EC 3.5.1.108
   UDP-3-O-(3-hydroxytetradecanoyl)-N-acetylglucosamine + H2O => Acetate + UDP-3-O-(3-hydroxytetradecanoyl)-D-glucosamine  (cytoplasm)
   Genes: G_RPJ91470__46__1 [RPJ91470.1]

29. UDP-3-O-(3-hydroxymyristoyl)glucosamine acyltransferase (U23GAAT), EC 2.3.1.191
   UDP-3-O-(3-hydroxytetradecanoyl)-D-glucosamine + (R)-3-Hydroxytetradecanoyl-[acyl-carrier protein] => H+ + UDP-2,3-bis(3-hydroxytetradecanoyl)glucosamine + Acyl carrier protein  (cytoplasm)
   Genes: G_RPJ89455__46__1 [RPJ89455.1]

30. UDP-sugar hydrolase (USHD), EC 3.6.1.54
   UDP-2,3-bis(3-hydroxytetradecanoyl)glucosamine + H2O => 2 H+ + UMP + 2,3-Bis(3-hydroxytetradecanoyl)-beta-D-glucosaminyl 1-phosphate  (cytoplasm)
   Genes: G_RPJ89372__46__1 [RPJ89372.1]

31. Lipid A disaccaride synthase (LPADSS), EC 2.4.1.182
   2,3-Bis(3-hydroxytetradecanoyl)-beta-D-glucosaminyl 1-phosphate + UDP-2,3-bis(3-hydroxytetradecanoyl)glucosamine => H+ + Lipid A Disaccharide + UDP  (cytoplasm)
   Genes: G_RPJ89458__46__1 [RPJ89458.1]

32. Tetraacyldisaccharide 4'kinase (TDSK), EC 2.7.1.130
   ATP + Lipid A Disaccharide => H+ + ADP + 2,3,2'3'-Tetrakis(beta-hydroxymyristoyl)-D-glucosaminyl-1,6-beta-D-glucosamine 1,4'-bisphosphate  (cytoplasm)
   Genes: G_RPJ91077__46__1 [RPJ91077.1]

33. Endotoxin Synthesis (myristoyl transferase) (EDTXS2), EC 2.3.1.243
   KDO(2)-lipid IV(A) with laurate + Myristoyl-ACP (n-C14:0ACP) => KDO(2)-lipid (A) + Acyl carrier protein  (cytoplasm)
   Genes: G_RPJ89711__46__1 [RPJ89711.1]

34. Lipid A transport via ABC system (periplasm) (LIPAabcpp)
   KDO(2)-lipid (A) [cytoplasm] + ATP [cytoplasm] + H2O [cytoplasm] => H+ [cytoplasm] + ADP [cytoplasm] + Phosphate [cytoplasm] + KDO(2)-lipid (A) [periplasm]
   Genes: G_RPJ92294__46__1 [RPJ92294.1]

35. Lipid A transport via ABC system (periplasm to extracellular) (LIPAabctex)
   KDO(2)-lipid (A) [periplasm] + ATP [cytoplasm] + H2O [cytoplasm] => H+ [cytoplasm] + ADP [cytoplasm] + Phosphate [cytoplasm] + KDO(2)-lipid (A) [extracellular]
   Genes: (G_RPJ88223__46__1 [RPJ88223.1] or G_RPJ88223__46__1 [RPJ88223.1]) and G_RPJ89642__46__1 [RPJ89642.1] and G_RPJ89641__46__1 [RPJ89641.1] and G_RPJ92827__46__1 [RPJ92827.1] and G_RPJ87842__46__1 [RPJ87842.1] and G_RPJ89640__46__1 [RPJ89640.1] and G_RPJ91547__46__1 [RPJ91547.1]

36. Lipid A:hexadecanoate transferase (n-C16:0) (extracellular membrane) (LIPAHTex)
   H+ + KDO(2)-lipid (A) + Hexadecanoate (n-C16:0) => Hepta-acylated KDO(2)-lipid (A) + H2O  (extracellular)
   Genes: G_RPJ91480__46__1 [RPJ91480.1]

37. Endotoxin Synthesis (palmitoleoyl ACP) (EDTXS3)
   Cis-hexadec-9-enoyl-[acyl-carrier protein] (n-C16:1) + KDO(2)-lipid IV(A) => KDO(2)-lipid IV(A) with palmitoleoyl + Acyl carrier protein  (cytoplasm)
   Genes: G_RPJ89711__46__1 [RPJ89711.1]

38. Endotoxin Synthesis (myristoyl transferase) (EDTXS4)
   KDO(2)-lipid IV(A) with palmitoleoyl + Myristoyl-ACP (n-C14:0ACP) => Cold adapted KDO(2)-lipid (A) + Acyl carrier protein  (cytoplasm)
   Genes: G_RPJ89711__46__1 [RPJ89711.1]

39. Lipid (cold) A transport via ABC system (periplasm) (LIPACabcpp)
   ATP [cytoplasm] + H2O [cytoplasm] + Cold adapted KDO(2)-lipid (A) [cytoplasm] => H+ [cytoplasm] + Cold adapted KDO(2)-lipid (A) [periplasm] + ADP [cytoplasm] + Phosphate [cytoplasm]
   Genes: G_RPJ92294__46__1 [RPJ92294.1]

40. Cold lipid A transport via ABC system (periplasm to extracellular) (CLIPAabctex)
   Cold adapted KDO(2)-lipid (A) [periplasm] + ATP [cytoplasm] + H2O [cytoplasm] => H+ [cytoplasm] + ADP [cytoplasm] + Cold adapted KDO(2)-lipid (A) [extracellular] + Phosphate [cytoplasm]
   Genes: G_RPJ89642__46__1 [RPJ89642.1]

Genes: G_RPJ89372__46__1, G_RPJ89458__46__1, G_RPJ91075__46__1, G_RPJ89770__46__1, G_RPJ89711__46__1, G_RPJ92034__46__1, G_RPJ89932__46__1, G_RPJ89482__46__1, G_RPJ89933__46__1, G_RPJ89639__46__1, G_RPJ91470__46__1, G_RPJ91480__46__1, G_RPJ92285__46__1, G_RPJ92294__46__1, G_RPJ92287__46__1, G_RPJ90328__46__1, G_RPJ89642__46__1, G_RPJ90092__46__1, G_RPJ90258__46__1, G_RPJ89455__46__1, G_RPJ91621__46__1, G_RPJ91297__46__1, G_RPJ88223__46__1, G_RPJ89641__46__1, G_RPJ92827__46__1, G_RPJ87842__46__1, G_RPJ89640__46__1, G_RPJ91547__46__1, G_RPJ91429__46__1, G_RPJ89744__46__1, G_RPJ91077__46__1